One subsystem of SRR9206505.asm1 (Gibbons-Lab/2021_microbiome_course_data), a genome-scale metabolic model of an organism or community that the file does not name: 53 reactions and 24 genes.
The model file names no subsystems; reactions are grouped by the subsystem or pathway that their identifiers have in BiGG, VMH, KEGG or MetaCyc, so a group may be only a fragment of its pathway.

1. 2-Acetolactate methylmutase
   (S)-2-Acetolactate -> 2-Oxo-3-hydroxyisovalerate  (cytosol)
   Genes: k141_16_140

2. (R)-2,3-Dihydroxy-3-methylbutanoate:NADP+ oxidoreductase
   (R)-2,3-Dihydroxy-3-methylbutanoate + NADP+ <-> 2-Oxo-3-hydroxyisovalerate + H+ + NADPH  (cytosol)
   Genes: k141_16_140

3. 2 methylbutanal dehydrogenase acid forming
   2 methylbutyraldehyde + H2O + NAD+ <-> 2 methyl butanoic acid + 2 H+ + NADH  (cytosol)

4. 2 methylbutanoic acid transport H symport
   2 methyl butanoic acid [cytosol] + H+ [cytosol] <-> 2 methyl butanoic acid [extracellular space] + H+ [extracellular space]

5. Acetolactate synthase, EC 2.2.1.6
   (S)-2-Acetolactate + Thiamine diphosphate <-> Hydroxy ethyl Thiamin diphosphate + Pyruvate  (cytosol)
   Genes: k141_16_143

6. O3-Acetyl-L-serine acetate-lyase (adding hydrogen sulfide)
   O-Acetyl-L-serine + Reduced thioredoxin + Thiosulfate -> Acetate + L-Cysteine + Sulfite + Oxidized thioredoxin + H+  (cytosol)
   Genes: k141_58_65

7. Aspartate transaminase
   2-Oxoglutarate + L-Cysteine -> L-Glutamate + Mercaptopyruvate  (cytosol)
   Genes: k141_44_6

8. Aminopeptidase
   Ala L glu L + H2O <-> L-Alanine + L-Glutamate  (cytosol)
   Genes: k141_16_74

9. L-alanine dehydrogenase, EC 1.4.1.1
   L-Alanine + H2O + NAD+ -> H+ + NADH + Ammonium + Pyruvate  (cytosol)
   Genes: k141_58_20

10. Aminopeptidase
   Ala-Gln + H2O <-> L-Alanine + L-Glutamine  (cytosol)
   Genes: k141_16_74

11. Aminopeptidase
   Ala L asp L + H2O <-> L-Alanine + L-Aspartate  (cytosol)
   Genes: k141_16_74

12. Aminopeptidase
   H2O + H+ + Met L ala L C8H16N2O3S <-> L-Alanine + L-Methionine  (cytosol)
   Genes: k141_16_74

13. Aminopeptidase
   Ala-L-Thr-L + H2O <-> L-Alanine + L-Threonine  (cytosol)
   Genes: k141_16_74

14. Aminopeptidase
   L-alanylglycine + H2O <-> L-Alanine + Glycine  (cytosol)
   Genes: k141_16_74

15. Aminopeptidase
   Ala-Leu + H2O <-> L-Alanine + L-Leucine  (cytosol)
   Genes: k141_16_74

16. Aminopeptidase
   Ala-His + H2O <-> L-Alanine + L-Histidine  (cytosol)
   Genes: k141_16_74

17. Gly-Leu aminopeptidase
   Gly-Leu + H2O <-> Glycine + L-Leucine + H+  (cytosol)
   Genes: k141_16_74

18. Aminopeptidase
   Gly asn L + H2O <-> L-Asparagine + Glycine  (cytosol)
   Genes: k141_16_74

19. Aminopeptidase
   Gly asp L + H2O <-> L-Aspartate + Glycine  (cytosol)
   Genes: k141_16_74

20. Argininosuccinate synthase, reversible
   L-Aspartate + ATP + L-Citrulline -> AMP + N(omega)-(L-Arginino)succinate + Diphosphate + H+  (cytosol)
   Genes: k141_31_413

21. L-Aspartate 2-oxoglutarate aminotransferase
   L-Arogenate + Oxaloacetate <-> L-Aspartate + Prephenate + H+  (cytosol)
   Genes: k141_8_103

22. Aminopeptidase
   Gly-Gln + H2O <-> L-Glutamine + Glycine  (cytosol)
   Genes: k141_16_74

23. Carbamoyl-phosphate synthase (glutamine-hydrolysing)
   2 ATP + L-Glutamine + H2O + Bicarbonate -> 2 ADP + Carbamoyl phosphate + L-Glutamate + 2 H+ + Phosphate  (cytosol)
   Genes: k141_8_113 and k141_8_114

24. Aminopeptidase
   Gly glu L + H2O <-> L-Glutamate + Glycine  (cytosol)
   Genes: k141_16_74

25. Aminopeptidase
   Gly-Met + H2O <-> Glycine + L-Methionine  (cytosol)
   Genes: k141_16_74

26. Gly-Cys aminopeptidase
   Gly-Cys + H2O <-> L-Cysteine + Glycine + H+  (cytosol)
   Genes: k141_16_74

27. Gly-Phe aminopeptidase
   Gly-Phe + H2O <-> Glycine + L-Phenylalanine + H+  (cytosol)
   Genes: k141_16_74

28. Gly-Try aminopeptidase
   Gly-Tyr + H2O <-> Glycine + L-Tyrosine + H+  (cytosol)
   Genes: k141_16_74

29. Aminopeptidase
   Gly pro L C7H12N2O3 + H2O -> Glycine + H+ + L-Proline  (cytosol)
   Genes: k141_16_74

30. Aminopeptidase
   H2O + Lysine-glutamine-glycine tripeptide -> L-Glutamate + Glycine + L-Lysine  (cytosol)
   Genes: k141_16_74

31. Aminopeptidase
   Glycine-glycine-glutamine tripeptide + H2O -> L-Glutamine + 2 Glycine  (cytosol)
   Genes: k141_16_74

32. Aminopeptidase
   H2O + Serine-glutamine-glycine tripeptide -> L-Glutamate + Glycine + L-Serine  (cytosol)
   Genes: k141_16_74

33. Aspartate-semialdehyde dehydrogenase
   4-Phospho-L-aspartate + NADPH + H+ <-> L-Aspartate 4-semialdehyde + NADP+ + Phosphate  (cytosol)
   Genes: k141_31_286

34. Carboxyspermidine dehydrogenase, EC 1.5.1.43
   L-Aspartate 4-semialdehyde + H+ + NADPH + Putrescine -> Carboxyspermidine + H2O + NADP+  (cytosol)
   Genes: k141_40_74

35. Carboxynorspermidine decarboxylase, EC 4.1.1.96
   Carboxyspermidine + H+ -> CO2 + Spermidine  (cytosol)
   Genes: k141_8_272

36. Chorismate synthase
   5-O-(1-Carboxyvinyl)-3-phosphoshikimate -> Chorismate + Phosphate  (cytosol)
   Genes: k141_16_150

37. Cystathionine gamma-lyase
   O-Acetyl-L-serine + L-Homocysteine -> Acetate + L-Cystathionine + H+  (cytosol)
   Genes: k141_26_28

38. 3-deoxy-D-arabino-heptulosonate 7-phosphate synthetase
   D-Erythrose 4-phosphate + H2O + Phosphoenolpyruvate -> 2-Dehydro-3-deoxy-D-arabino-heptonate 7-phosphate + Phosphate  (cytosol)
   Genes: k141_72_230

39. Homocitrate synthase
   Acetyl-CoA + 2-Oxoglutarate + H2O + 2 H+ -> CoA + 2 Hydroxybutane 1 2 4 tricarboxylate C7H7O7  (cytosol)
   Genes: k141_28_2 or k141_28_5

40. 3-isopropylmalate dehydrogenase
   3-Carboxy-2-hydroxy-4-methylpentanoate + NAD+ -> (2S)-2-isopropyl-3-oxosuccinate + H+ + NADH  (cytosol)
   Genes: k141_28_6

41. (2S)-2-isopropyl-3-oxosuccinate decarboxylation (spontaneous)
   (2S)-2-isopropyl-3-oxosuccinate + H+ -> 4-Methyl-2-oxopentanoate + CO2  (cytosol)

42. LL-diaminopimelate aminotransferase, EC 2.6.1.83
   LL-2,6-Diaminoheptanedioate + 2-Oxoglutarate -> L-Glutamate + H2O + H+ + 2,3,4,5-Tetrahydrodipicolinate  (cytosol)
   Genes: k141_8_103

43. L-Histidinol NAD oxidoreductase
   L-Histidinol + NAD+ -> H+ + L-Histidinal + NADH  (cytosol)
   Genes: k141_3_29

44. L-Histidinal NAD oxidoreductase
   H2O + L-Histidinal + NAD+ -> 2 H+ + L-Histidine + NADH  (cytosol)
   Genes: k141_3_29

45. Phosphoribosyl-ATP pyrophosphatase
   H2O + 1-(5-Phosphoribosyl)-ATP -> Diphosphate + 1-(5-Phosphoribosyl)-AMP + H+  (cytosol)
   Genes: k141_32_22

46. 2 oxobutanoyl coa phosphotransacetylation
   2-Methylbutanoyl-CoA + Phosphate -> 2 methylbutanoyl p + CoA  (cytosol)
   Genes: k141_31_313

47. 2 methylbutanoyl p acyl kinase
   2 methylbutanoyl p + ADP -> 2 methyl butanoic acid + ATP  (cytosol)
   Genes: k141_31_314

48. Isovaleryl coa phosphotransacetylation
   Isovaleryl-CoA + Phosphate -> CoA + Isovaleryl phosphate  (cytosol)
   Genes: k141_31_313

49. Isovaleryl p acyl kinase
   ADP + Isovaleryl phosphate -> 3 methylbutanoic acid + ATP  (cytosol)
   Genes: k141_31_314

50. Isobutyryl phosphotransacetylase
   Isobutyryl-CoA + Phosphate -> CoA + Isobutyryl phosphate  (cytosol)
   Genes: k141_31_313

51. Isobutyryl p acyl kinase
   ADP + Isobutyryl phosphate -> 2 methylpropanoic acid + ATP  (cytosol)
   Genes: k141_31_314

52. 2 methylpropanoic acid transport H symport
   2 methylpropanoic acid [cytosol] + H+ [cytosol] <-> 2 methylpropanoic acid [extracellular space] + H+ [extracellular space]

53. Shikimate kinase
   ATP + Shikimate -> ADP + Shikimate 5-phosphate + H+  (cytosol)
   Genes: k141_31_53

Genes: k141_16_140, k141_31_314, k141_16_143, k141_58_65, k141_58_20, k141_16_74, k141_31_413, k141_31_286, k141_44_6, k141_8_113, k141_8_114, k141_16_150, k141_8_272, k141_40_74, k141_26_28, k141_72_230, k141_28_2, k141_28_5, k141_28_6, k141_8_103, k141_3_29, k141_32_22, k141_31_313, k141_31_53

Subsystem: Amino Acid Metabolism